Glycine and Serine Metabolism in an organism or community that the file does not name
Subsystem of ML_bin_9_pep (JianfengLiu1/Biohydrogen_GEMs_iMeta), a genome-scale metabolic model of an organism or community that the file does not name. It holds 4 reactions and 3 genes.
The model file names no subsystems; reactions are grouped by the subsystem or pathway that their identifiers have in BiGG, VMH, KEGG or MetaCyc, so a group may be only a fragment of its pathway.

reaction | equation | compartment | EC | gene rule | PMID
AGTi: Alanine glyoxylate aminotransferase  irreversible | L-Alanine + Glyoxylate <-> Glycine + Pyruvate | cytosol | 2.6.1.44 | ML_bin_9_GM001563 | -
GLYCK2: Glycerate kinase | ATP + (R)-Glycerate -> D-Glycerate 2-phosphate + ADP + H+ | cytosol | 2.7.1.165, 2.7.1.31 | - | -
PGCD: Phosphoglycerate dehydrogenase | 3-Phospho-D-glycerate + NAD+ -> 3-Phosphohydroxypyruvate + H+ + NADH | cytosol | 1.1.1.95 | ML_bin_9_GM001562 | -
PSP_L: Phosphoserine phosphatase (L-serine) | H2O + O-Phospho-L-serine -> Phosphate + L-Serine | cytosol | 3.1.3.3 | ML_bin_9_GM001941 | -

Genes: ML_bin_9_GM001563, ML_bin_9_GM001562, ML_bin_9_GM001941